# Cysteine and methionine metabolism - Chlamydia trachomatis D-EC
KEGG pathway ctd00270
Organism: Chlamydia trachomatis D-EC (Prokaryotes > Bacteria > Chlamydiota > Chlamydia)
The steps and any description are KEGG's general ones. This genome's genes are matched to them by orthology.
Class: Metabolism > Amino acid metabolism

Cysteine and methionine are sulfur-containing amino acids. Cysteine is synthesized from serine through different pathways in different organism groups. In bacteria and plants, cysteine is converted from serine (via acetylserine) by transfer of hydrogen sulfide. In animals, methionine-derived homocysteine is used as sulfur source and its condensation product with serine (cystathionine) is converted to cysteine. Cysteine is metabolized to pyruvate in multiple routes. Methionine is an essential amino acid, which animals cannot synthesize. In bacteria and plants, methionine is synthesized from aspartate. S-Adenosylmethionine (SAM), synthesized from methionine and ATP, is a methyl group donor in many important transfer reactions including DNA methylation for regulation of gene expression. SAM may also be used to regenerate methionine in the methionine salvage pathway.

## Reactions
* 5'-Methylthioadenosine => S-Methyl-5-thio-D-ribose 1-phosphate. 5'-Methylthioadenosine + Orthophosphate <=> Adenine + S-Methyl-5-thio-D-ribose 1-phosphate (R01402, EC 2.4.2.28). Catalysed by purine-nucleoside/S-methyl-5'-thioadenosine phosphorylase / adenosine deaminase: yfiH (CTDEC_0056).
* L-Aspartate => 4-Phospho-L-aspartate. ATP + L-Aspartate <=> ADP + 4-Phospho-L-aspartate (R00480, EC 2.7.2.4). Catalysed by aspartate kinase: lysC (CTDEC_0362).
* 4-Phospho-L-aspartate => L-Aspartate 4-semialdehyde. L-Aspartate 4-semialdehyde + Orthophosphate + NADP+ <=> 4-Phospho-L-aspartate + NADPH + H+ (R02291, EC 1.2.1.11). Catalysed by aspartate-semialdehyde dehydrogenase: asd (CTDEC_0363).
* 3-Sulfino-L-alanine => 3-Sulfinylpyruvate. 3-Sulfino-L-alanine + 2-Oxoglutarate <=> 3-Sulfinylpyruvate + L-Glutamate (R02619, EC 2.6.1.1). Catalysed by aspartate aminotransferase: tyrB (CTDEC_0637).
* L-Cysteine <=> Mercaptopyruvate. L-Cysteine + 2-Oxoglutarate <=> Mercaptopyruvate + Glutamate (R00896, EC 2.6.1.1). Catalysed by aspartate aminotransferase: tyrB.
* L-Cysteate <=> 3-Sulfopyruvate. L-Cysteate + 2-Oxoglutarate <=> 3-Sulfopyruvate + L-Glutamate (R02433, EC 2.6.1.1). Catalysed by aspartate aminotransferase: tyrB.
* (2R)-3-Sulfolactate <=> 3-Sulfopyruvate. (2R)-3-Sulfolactate + NAD+ <=> 3-Sulfopyruvate + NADH + H+ (R07136, EC 1.1.1.37). Catalysed by malate dehydrogenase: mdhC (CTDEC_0376).
